molybdenum cofactor biosynthesis in Allomeiothermus silvanus
Subsystem of 52022.0 (lanl/friendlyNets), a genome-scale metabolic model of Allomeiothermus silvanus. It holds 5 reactions and 6 genes.
The model file names no subsystems; reactions are grouped by the subsystem or pathway that their identifiers have in BiGG, VMH, KEGG or MetaCyc, so a group may be only a fragment of its pathway.

- Carboxyadenylated-MPT-synthases + PPi → MPT-Synthases + ATP in the cytosol. adenylyltransferase and sulfurtransferase MOCS3 (EC 2.7.7.80), encoded by MBI5811968.1.
- A(H2) + S-Adenosyl-L-methionine + GTP ⇌ 5'-Deoxyadenosine + an oxidized electron carrier + (8S)-3',8-cyclo-7,8-dihydroguanosine 5'-triphosphate + L-Methionine + H+ in the cytosol. rxn45425_c0 (EC 4.1.99.22), encoded by MBI5813634.1.
- H2O + (8S)-3',8-cyclo-7,8-dihydroguanosine 5'-triphosphate ⇌ 8-amino-2,12,12-trihydroxy-4,4a,5a,6,9,10,11,11a,12,12a-decahydro-[1,3,2]dioxaphosphinino[4',5':5,6]pyrano[3,2-g]pteridine 2-oxide + PPi in the cytosol. rxn45996_c0 (EC 4.6.1.17), encoded by MBI5812260.1.
- Molybdopterin + ATP ⇌ PPi + 5'-O-{[({[(5aR,8R,9aR)-2-amino-4-oxo-6-sulfanyl-7-sulfido-3,5,5a,8,9a,10-hexahydro-4H-pyrano[3,2-g]pteridin-8-yl]methoxy}phosphinato)oxy]phosphinato}adenosine in the cytosol. ATP:molybdopterin adenylyltransferase (EC 2.7.7.75), encoded by MBI5812147.1 or MBI5811736.1.
- Molybdate + 5'-O-{[({[(5aR,8R,9aR)-2-amino-4-oxo-6-sulfanyl-7-sulfido-3,5,5a,8,9a,10-hexahydro-4H-pyrano[3,2-g]pteridin-8-yl]methoxy}phosphinato)oxy]phosphinato}adenosine + H+ → Mo-molybdopterin + H2O + AMP in the cytosol. adenylyl-molybdopterin:molybdate molybdate transferase (AMP-forming) (EC 2.10.1.1), encoded by MBI5813737.1.